Organism: Bos taurus
Category: Metabolic

Description:
A triglyceride (TG, triacylglycerol, TAG, or triacylglyceride) is an ester derived from glycerol and three fatty acids. Triglycerides are the main constituents of body fat in humans and other animals, as well as vegetable fat. They are also present in the blood to enable the bidirectional transference of adipose fat and blood glucose from the liver, and are a major component of human skin oils (Wikipedia). De novo biosynthesis of triglycerides is also known as the phosphatidic acid pathway, and it is mainly associated with the liver and adipose tissue. All membrane-localized enzymes are coloured dark green in the image. First, dihydroxyacetone phosphate (or glycerone phosphate) from glycolysis is used by the cytosolic enzyme glycerol-3-phosphate dehydrogenase [NAD(+)] to synthesize sn-glycerol 3-phosphate. Second, the mitochondrial outer membrane enzyme glycerol-3-phosphate acyltransferase esterifies an acyl-group to the sn-1 position of sn-glycerol 3-phosphate to form 1-acyl-sn-glycerol 3-phosphate (lysophosphatidic acid or LPA). The next three steps are localized to the endoplasmic reticulum membrane. The enzyme 1-acyl-sn-glycerol-3-phosphate acyltransferase converts LPA into phosphatidic acid (1,2-diacyl-sn-glycerol 3-phosphate) by esterifying an acyl-group to the sn-2 position of the glycerol backbone. Next, magnesium-dependent phosphatidate phosphatase catalyzes the conversion of phosphatidic acid into diacylglycerol. Last, the enzyme diacylglycerol O-acyltransferase synthesizes triacylglycerol from diacylglycerol and a fatty acyl-CoA.

Steps:
1. NADH + Dihydroxyacetone phosphate + Hydrogen Ion => NAD + Glycerol 3-phosphate; catalysed by Glycerol-3-phosphate dehydrogenase [NAD(+)], cytoplasmic (GPD1)
2. Decanoyl-CoA + Glycerol 3-phosphate => Coenzyme A + LPA(10:0/0:0); catalysed by Dihydroxyacetone phosphate acyltransferase (GNPAT)
3. Transport: LPA(10:0/0:0) [Mitochondrial Outer Membrane] => LPA(10:0/0:0) [Endoplasmic Reticulum Membrane]
4. LPA(10:0/0:0) + Isotridecanoyl-CoA => Coenzyme A + PA(10:0/i-13:0); catalysed by 1-acyl-sn-glycerol-3-phosphate acyltransferase alpha (AGPAT1)
5. Water + PA(10:0/i-13:0) => DG(10:0/i-13:0/0:0) + Phosphate; catalysed by Lipin 1 (LPIN1)
6. DG(10:0/i-13:0/0:0) + Isoheneicosanoyl-CoA => Coenzyme A + TG(10:0/i-13:0/i-21:0); catalysed by Diacylglycerol O-acyltransferase 1 (DGAT1)

Linked pathways:
Glycolysis via Dihydroxyacetone phosphate

Proteins:
Glycerol-3-phosphate dehydrogenase [NAD(+)], cytoplasmic (GPD1, Q5EA88); Dihydroxyacetone phosphate acyltransferase (GNPAT, A4IF87); Lipin 1 (LPIN1, E1BPE8); Diacylglycerol O-acyltransferase 1 (DGAT1, Q8MK44); 1-acyl-sn-glycerol-3-phosphate acyltransferase alpha (AGPAT1, Q95JH2)

Metabolites:
Coenzyme A; DG(10:0/i-13:0/0:0); Decanoyl-CoA; Dihydroxyacetone phosphate; Glycerol 3-phosphate; Hydrogen Ion; Isoheneicosanoyl-CoA; Isotridecanoyl-CoA; LPA(10:0/0:0); NAD; NADH; PA(10:0/i-13:0); Phosphate; TG(10:0/i-13:0/i-21:0); Water

Pathway: De Novo Triacylglycerol Biosynthesis TG(10:0/i-13:0/i-21:0) (SMP0108861, PW109904)